C_comes_ATCC27758 (cumbof/muODE): glutathione-glutaredoxin redox reactions
Organism: an organism or community that the file does not name
3 reactions.

1. Glutathione:protein-disulfide oxidoreductase, EC 1.8.4.2
   2 GSH + Insulin <=> Oxidized glutathione + Insulin dithiol  (cytosol)

2. Glutathione:protein-disulfide oxidoreductase, EC 1.8.4.2
   Oxidized glutathione + Protein dithiol <=> 2 GSH + Protein disulfide  (cytosol)

3. glutaredoxin reductase, EC 1.8.4.2
   2 GSH + glutaredoxin (oxidized) <=> Oxidized glutathione + glutaredoxin (reduced)  (cytosol)